One subsystem of EMBL GEMs Lactobacillus salivarius UCC118, a genome-scale metabolic model of Lactobacillus salivarius UCC118: 3 reactions.
The model file names no subsystems; reactions are grouped by the subsystem or pathway that their identifiers have in BiGG, VMH, KEGG or MetaCyc, so a group may be only a fragment of its pathway.

1. Palmitoyl CoA desaturase  n C160CoA   n C161CoA, EC 1.14.19.1
   H+ + NADPH + O2 + Palmitoyl-CoA (n-C16:0CoA) -> 2 H2O + Hexadecenoyl-CoA (n-C16:1CoA) + NADP+  (cytosol)

2. Stearoyl CoA desaturase  n C180CoA   n C181CoA, EC 1.14.19.1
   H+ + NADPH + O2 + Stearoyl-CoA (n-C18:0CoA) -> 2 H2O + NADP+ + Octadecenoyl-CoA (n-C18:1CoA)  (cytosol)

3. FAS200
   3 H+ + Malonyl-CoA + 2 NADPH + Octadecanoate (n-C18:0) -> CO2 + CoA + H2O + 2 NADP+ + Arachidic acid  (cytosol)

Subsystem: Fatty Acid Metabolism